bin54.mdl (vicru93/Community-scale-metabolic-modelling-in-AD): Methane metabolism
Organism: an organism or community that the file does not name
3 reactions and 6 genes.
The model file names no subsystems; reactions are grouped by the subsystem or pathway that their identifiers have in BiGG, VMH, KEGG or MetaCyc, so a group may be only a fragment of its pathway.

1. ATP:D-fructose-6-phosphate 1-phosphotransferase (rxn00545_c0), EC 2.7.1.11
   ATP + D-fructose-6-phosphate => ADP + H+ + D-fructose-1,6-bisphosphate  (cytosol)
   Genes: bin54.fa_assembly.RAST.CDS.2297 and bin54.fa_assembly.RAST.CDS.1962 and bin54.fa_assembly.RAST.CDS.1962_mRNA and bin54.fa_assembly.RAST.CDS.2297_mRNA

2. D-fructose-1,6-bisphosphate D-glyceraldehyde-3-phosphate-lyase (glycerone-phosphate-forming) (rxn00786_c0), EC 4.1.2.13
   D-fructose-1,6-bisphosphate <=> Glycerone-phosphate + Glyceraldehyde3-phosphate  (cytosol)
   Genes: bin54.fa_assembly.RAST.CDS.1582_mRNA and bin54.fa_assembly.RAST.CDS.1582

3. S-(hydroxymethyl)glutathione synthase (rxn04791_c0), EC 4.4.1.22
   GSH + Formaldehyde <=> S-(Hydroxymethyl)glutathione  (cytosol)